iMA945 (opencobra/m_model_collection): Glycerophospholipid metabolism
Organism: an organism or community that the file does not name
214 reactions.
The model file names no subsystems; reactions are grouped by the subsystem or pathway that their identifiers have in BiGG, VMH, KEGG or MetaCyc, so a group may be only a fragment of its pathway.

1. apolipoprotein N-acyltransferase (phosphatidylethanolamine, periplasmUnassigned
   pe160 + alpp -> 2agpe160 + lpp  (periplasm)

2. Glycerophosphodiester phosphodiesterase (Glycerophosphocholine), EC 3.1.4.2, 3.1.4.46
   h2o + g3pc -> glyc3p + h + chol  (cytoplasm)

3. glycerol-3-phosphate acyltransferase (C12:0), EC 2.3.1.15
   glyc3p + ddcaACP -> ACP + 1ddecg3p  (cytoplasm)

4. 1-tetradecanoyl-sn-glycerol 3-phosphate O-acyltransferase (n-C12:0), EC 2.3.1.51
   ddcaACP + 1ddecg3p -> ACP + pa120  (cytoplasm)

5. CDP-diacylglycerol synthetase (n-C12:0), EC 2.7.7.41
   ctp + h + pa120 -> ppi + cdpdddecg  (cytoplasm)

6. CDP-Diacylglycerol pyrophostatase (n-C12:0), EC 3.6.1.26
   h2o + cdpdddecg -> 2 h + pa120 + cmp  (cytoplasm)

7. Phosphatidate phosphatase (n-C12:0)
   h2o + pa120 -> pi + 12dgr120  (cytoplasm)

8. Phosphatidylglycerol synthase (n-C12:0), EC 2.7.8.5
   glyc3p + cdpdddecg -> h + pgp120 + cmp  (cytoplasm)

9. phosphatidylglycerol phosphate phosphatase (n-C14:0), EC 3.1.3.27
   h2o + pgp120 -> pi + pg120  (cytoplasm)

10. Lysophospholipase L2 (acyltransferase, 2-acyl-glycerophosphoethanolamine, n-C12:0)
   pg120 + 2agpe120 -> g3pe + apg120  (cytoplasm)

11. Glycerophosphodiester phosphodiesterase (Glycerophosphoethanolamine), EC 3.1.4.2, 3.1.4.46
   h2o + g3pe -> glyc3p + etha + h  (cytoplasm)

12. glycerol-3-phosphate acyltransferase (C14:0), EC 2.3.1.15
   glyc3p + myrsACP -> ACP + 1tdecg3p  (cytoplasm)

13. 1-tetradecanoyl-sn-glycerol 3-phosphate O-acyltransferase (n-C14:0), EC 2.3.1.51
   myrsACP + 1tdecg3p -> ACP + pa140  (cytoplasm)

14. CDP-diacylglycerol synthetase (n-C14:0), EC 2.7.7.41
   ctp + h + pa140 -> ppi + cdpdtdecg  (cytoplasm)

15. CDP-Diacylglycerol pyrophostatase (n-C14:0), EC 3.6.1.26
   h2o + cdpdtdecg -> 2 h + pa140 + cmp  (cytoplasm)

16. Phosphatidate phosphatase (n-C14:0)
   h2o + pa140 -> pi + 12dgr140  (cytoplasm)

17. Phosphatidylglycerol synthase (n-C14:0)
   glyc3p + cdpdtdecg -> pgp140 + h + cmp  (cytoplasm)

18. phosphatidylglycerol phosphate phosphatase (n-C14:0)
   h2o + pgp140 -> pi + pg140  (cytoplasm)

19. Lysophospholipase L2 (acyltransferase, 2-acyl-glycerophosphoethanolamine, n-C14:0)
   2agpe140 + pg140 -> g3pe + apg140  (cytoplasm)

20. Lysophospholipase L2 (acyltransferase, 2-acyl-glycerophosphoglycerol, n-C14:0)
   2agpg140 + pg140 -> apg140 + g3pg  (cytoplasm)

21. Glycerophosphodiester phosphodiesterase (Glycerophosphoglycerol), EC 3.1.4.46
   h2o + g3pg -> glyc3p + h + glyc  (cytoplasm)

22. glycerol-3-phosphate acyltransferase (C14:1), EC 2.3.1.15
   glyc3p + tdeACP -> ACP + 1tdec7eg3p  (cytoplasm)

23. 1-tetradec-7-enoyl-sn-glycerol 3-phosphate O-acyltransferase (n-C14:1Glycerophospholipid Metabolism, EC 2.3.1.51
   tdeACP + 1tdec7eg3p -> ACP + pa141  (cytoplasm)

24. CDP-diacylglycerol synthetase (n-C14:1), EC 2.7.7.41
   ctp + h + pa141 -> ppi + cdpdtdec7eg  (cytoplasm)

25. CDP-Diacylglycerol pyrophostatase (n-C14:1), EC 3.6.1.26
   h2o + cdpdtdec7eg -> 2 h + pa141 + cmp  (cytoplasm)

26. Phosphatidate phosphatase (n-C14:1)
   h2o + pa141 -> pi + 12dgr141  (cytoplasm)

27. Phosphatidylglycerol synthase (n-C14:1)
   glyc3p + cdpdtdec7eg -> h + pgp141 + cmp  (cytoplasm)

28. phosphatidylglycerol phosphate phosphatase (n-C14:1)
   h2o + pgp141 -> pi + pg141  (cytoplasm)

29. Lysophospholipase L2 (acyltransferase, 2-acyl-glycerophosphoethanolamine, n-C14:1)
   2agpe141 + pg141 -> g3pe + apg141  (cytoplasm)

30. Lysophospholipase L2 (acyltransferase, 2-acyl-glycerophosphoglycerol, n-C14:1)
   2agpg141 + pg141 -> apg141 + g3pg  (cytoplasm)

31. Phosphatidylserine syntase (n-C14:1)
   ser-L + cdpdtdec7eg -> ps141 + h + cmp  (cytoplasm)

32. glycerol-3-phosphate acyltransferase (C16:0), EC 2.3.1.15
   glyc3p + palmACP -> ACP + 1hdecg3p  (cytoplasm)

33. 1-hexadecanoyl-sn-glycerol 3-phosphate O-acyltransferase (n-C16:0), EC 2.3.1.51
   1hdecg3p + palmACP -> ACP + pa160  (cytoplasm)

34. CDP-diacylglycerol synthetase (n-C16:0), EC 2.7.7.41
   ctp + h + pa160 -> ppi + cdpdhdecg  (cytoplasm)

35. CDP-Diacylglycerol pyrophostatase (n-C16:0), EC 3.6.1.26
   h2o + cdpdhdecg -> 2 h + cmp + pa160  (cytoplasm)

36. Phosphatidate phosphatase (n-C16:0), EC 3.1.3.4
   h2o + pa160 -> pi + 12dgr160  (cytoplasm)

37. Phosphatidylglycerol synthase (n-C16:0), EC 2.7.8.5
   glyc3p + cdpdhdecg -> pgp160 + h + cmp  (cytoplasm)

38. phosphatidylglycerol phosphate phosphatase (n-C16:0), EC 3.1.3.27
   pgp160 + h2o -> pi + pg160  (cytoplasm)

39. Lysophospholipase L2 (acyltransferase, 2-acyl-glycerophosphoethanolamine, n-C16:0)
   2agpe160 + pg160 -> g3pe + apg160  (cytoplasm)

40. Lysophospholipase L2 (acyltransferase, 2-acyl-glycerophosphoglycerol, n-C16:0)
   pg160 + 2agpg160 -> apg160 + g3pg  (cytoplasm)

41. Phosphatidylserine syntase (n-C16:0), EC 2.7.8.8
   ser-L + cdpdhdecg -> ps160 + h + cmp  (cytoplasm)

42. Phosphatidylserine decarboxylase (n-C16:0), EC 4.1.1.65
   ps160 + h -> co2 + pe160  (cytoplasm)

43. glycerol-3-phosphate acyltransferase (C16:1), EC 2.3.1.15
   glyc3p + hdeACP -> ACP + 1hdec9eg3p  (cytoplasm)

44. 1-hexadec-7-enoyl-sn-glycerol 3-phosphate O-acyltransferase (n-C16:1)Glycerophospholipid Metabolism, EC 2.3.1.51
   1hdec9eg3p + hdeACP -> ACP + pa161  (cytoplasm)

45. CDP-diacylglycerol synthetase (n-C16:1), EC 2.7.7.41
   ctp + h + pa161 -> ppi + cdpdhdec9eg  (cytoplasm)

46. CDP-Diacylglycerol pyrophostatase (n-C16:1), EC 3.6.1.26
   h2o + cdpdhdec9eg -> 2 h + cmp + pa161  (cytoplasm)

47. Phosphatidate phosphatase (n-C16:1)
   h2o + pa161 -> pi + 12dgr161  (cytoplasm)

48. Phosphatidylglycerol synthase (n-C16:1), EC 2.7.8.5
   glyc3p + cdpdhdec9eg -> pgp161 + h + cmp  (cytoplasm)

49. phosphatidylglycerol phosphate phosphatase (n-C16:1), EC 3.1.3.27
   h2o + pgp161 -> pi + pg161  (cytoplasm)

50. cyclopropane fatty acid synthase (Phosphatidylglycerol, n-C16:0), EC 2.1.1.79
   pg161 + 2 amet -> 2 h + cpg160 + 2 ahcys  (cytoplasm)

51. Lysophospholipase L2 (acyltransferase, 2-acyl-glycerophosphoethanolamine, n-C16:1)
   2agpe161 + pg161 -> apg161 + g3pe  (cytoplasm)

52. Lysophospholipase L2 (acyltransferase, 2-acyl-glycerophosphoglycerol, n-C16:1)
   pg161 + 2agpg161 -> apg161 + g3pg  (cytoplasm)

53. Phosphatidylserine syntase (n-C16:1), EC 2.7.8.8
   ser-L + cdpdhdec9eg -> ps161 + h + cmp  (cytoplasm)

54. Phosphatidylserine decarboxylase (n-C16:1), EC 4.1.1.65
   ps161 + h -> co2 + pe161  (cytoplasm)

55. cyclopropane fatty acid synthase (Phosphatidylethanolamine, n-C16:0), EC 2.1.1.79
   pe161 + 2 amet -> cpe160 + 2 h + 2 ahcys  (cytoplasm)

56. glycerol-3-phosphate acyltransferase (C18:0), EC 2.3.1.15
   glyc3p + ocdcaACP -> 1odecg3p + ACP  (cytoplasm)

57. 1-octadecanoyl-sn-glycerol 3-phosphate O-acyltransferase (n-C18:0), EC 2.3.1.51
   1odecg3p + ocdcaACP -> pa180 + ACP  (cytoplasm)

58. CDP-diacylglycerol synthetase (n-C18:0), EC 2.7.7.41
   pa180 + ctp + h -> ppi + cdpdodecg  (cytoplasm)

59. CDP-Diacylglycerol pyrophostatase (n-C18:0), EC 3.6.1.26
   h2o + cdpdodecg -> pa180 + 2 h + cmp  (cytoplasm)

60. Phosphatidate phosphatase (n-C18:0)
   h2o + pa180 -> pi + 12dgr180  (cytoplasm)

61. Phosphatidylglycerol synthase (n-C18:0), EC 2.7.8.5
   glyc3p + cdpdodecg -> h + cmp + pgp180  (cytoplasm)

62. phosphatidylglycerol phosphate phosphatase (n-C18:0), EC 3.1.3.27
   h2o + pgp180 -> pi + pg180  (cytoplasm)

63. Lysophospholipase L2 (acyltransferase, 2-acyl-glycerophosphoethanolamine, n-C18:0)
   pg180 + 2agpe180 -> g3pe + apg180  (cytoplasm)

64. Lysophospholipase L2 (acyltransferase, 2-acyl-glycerophosphoglycerol, n-C18:0)
   2agpg180 + pg180 -> apg180 + g3pg  (cytoplasm)

65. Phosphatidylserine syntase (n-C18:0), EC 2.7.8.8
   ser-L + cdpdodecg -> h + cmp + ps180  (cytoplasm)

66. glycerol-3-phosphate acyltransferase (C18:1), EC 2.3.1.15
   octeACP + glyc3p -> ACP + 1odec11eg3p  (cytoplasm)

67. 1-octadec-7-enoyl-sn-glycerol 3-phosphate O-acyltransferase (n-C18:1)Glycerophospholipid Metabolism, EC 2.3.1.51
   octeACP + 1odec11eg3p -> pa181 + ACP  (cytoplasm)

68. CDP-diacylglycerol synthetase (n-C18:1), EC 2.7.7.41
   pa181 + ctp + h -> cdpdodec11eg + ppi  (cytoplasm)

69. CDP-Diacylglycerol pyrophostatase (n-C18:1), EC 3.6.1.26
   cdpdodec11eg + h2o -> pa181 + 2 h + cmp  (cytoplasm)

70. Phosphatidate phosphatase (n-C18:1)
   h2o + pa181 -> pi + 12dgr181  (cytoplasm)

71. Phosphatidylglycerol synthase (n-C18:1), EC 2.7.8.5
   cdpdodec11eg + glyc3p -> h + cmp + pgp181  (cytoplasm)

72. phosphatidylglycerol phosphate phosphatase (n-C18:1), EC 3.1.3.27
   h2o + pgp181 -> pi + pg181  (cytoplasm)

73. cyclopropane fatty acid synthase (Phosphatidylglycerol, n-C18:0), EC 2.1.1.79
   pg181 + 2 amet -> cpg180 + 2 h + 2 ahcys  (cytoplasm)

74. Lysophospholipase L2 (acyltransferase, 2-acyl-glycerophosphoethanolamine, n-C18:1)
   pg181 + 2agpe181 -> g3pe + apg181  (cytoplasm)

75. Lysophospholipase L2 (acyltransferase, 2-acyl-glycerophosphoglycerol, n-C18:1)
   2agpg181 + pg181 -> apg181 + g3pg  (cytoplasm)

76. Phosphatidylserine syntase (n-C18:1), EC 2.7.8.8
   cdpdodec11eg + ser-L -> h + cmp + ps181  (cytoplasm)

77. Phosphatidylserine syntase (n-C14:0)
   ser-L + cdpdtdecg -> h + ps140 + cmp  (cytoplasm)

78. Lysophospholipase L2 (acyltransferase, 2-acyl-glycerophosphoglycerol, n-C12:0)
   pg120 + 2agpg120 -> apg120 + g3pg  (cytoplasm)

79. Phosphatidylserine syntase (n-C12:0), EC 2.7.8.8
   ser-L + cdpdddecg -> h + ps120 + cmp  (cytoplasm)

80. Glycerophosphodiester phosphodiesterase (Glycerophosphocholine), EC 3.1.4.2, 3.1.4.46
   g3pc + h2o -> h + glyc3p + chol  (periplasm)

81. Glycerophosphodiester phosphodiesterase (Glycerophosphoserine), EC 3.1.4.46
   h2o + g3ps -> ser-L + glyc3p + h  (cytoplasm)

82. Glycerophosphodiester phosphodiesterase (Glycerophosphoserine), EC 3.1.4.46
   g3ps + h2o -> h + ser-L + glyc3p  (periplasm)

83. Glycerophosphodiester phosphodiesterase (Glycerophosphoinositol), EC 3.1.4.44
   h2o + g3pi -> glyc3p + inost + h  (cytoplasm)

84. Glycerophosphodiester phosphodiesterase (Glycerophosphoinositol), EC 3.1.4.44
   h2o + g3pi -> h + inost + glyc3p  (periplasm)

85. Lysophospholipase L2 (2-acylglycerophosphotidate, n-C12:0), EC 3.1.1.5
   h2o + 2ddecg3p -> glyc3p + 2 h + ddca  (cytoplasm)

86. 2-acyl-glycerophospho-ethanolamine acyltransferase (n-C12:0)
   atp + 2agpe120 + ddca -> ppi + pe120 + amp  (cytoplasm)

87. 2-acyl-glycerophospho-glycerol acyltransferase (n-C12:0)
   2agpg120 + atp + ddca -> ppi + pg120 + amp  (cytoplasm)

88. Lysophospholipase L2 (2-acylglycerophosphotidate, n-C14:0), EC 3.1.1.5
   h2o + 2tdecg3p -> glyc3p + 2 h + ttdca  (cytoplasm)

89. 2-acyl-glycerophospho-ethanolamine acyltransferase (n-C14:0)
   2agpe140 + ttdca + atp -> ppi + pe140 + amp  (cytoplasm)

90. 2-acyl-glycerophospho-glycerol acyltransferase (n-C14:0)
   2agpg140 + ttdca + atp -> ppi + amp + pg140  (cytoplasm)

91. Lysophospholipase L2 (2-acylglycerophosphotidate, n-C14:1), EC 3.1.1.5
   h2o + 2tdec7eg3p -> glyc3p + 2 h + ttdcea  (cytoplasm)

92. 2-acyl-glycerophospho-ethanolamine acyltransferase (n-C14:1)
   2agpe141 + atp + ttdcea -> ppi + pe141 + amp  (cytoplasm)

93. 2-acyl-glycerophospho-glycerol acyltransferase (n-C14:1)
   atp + 2agpg141 + ttdcea -> ppi + pg141 + amp  (cytoplasm)

94. Lysophospholipase L2 (2-acylglycerophosphotidate, n-C16:0), EC 3.1.1.5
   h2o + 2hdecg3p -> glyc3p + hdca + 2 h  (cytoplasm)

95. 2-acyl-glycerophospho-ethanolamine acyltransferase (n-C16:0), EC 2.3.1.40
   2agpe160 + hdca + atp -> ppi + pe160 + amp  (cytoplasm)

96. 2-acyl-glycerophospho-glycerol acyltransferase (n-C16:0)
   hdca + atp + 2agpg160 -> ppi + pg160 + amp  (cytoplasm)

97. Lysophospholipase L2 (2-acylglycerophosphotidate, n-C16:1)
   h2o + 2hdec9eg3p -> glyc3p + 2 h + hdcea  (cytoplasm)

98. 2-acyl-glycerophospho-ethanolamine acyltransferase (n-C16:1)
   2agpe161 + atp + hdcea -> ppi + pe161 + amp  (cytoplasm)

99. 2-acyl-glycerophospho-glycerol acyltransferase (n-C16:1)
   atp + hdcea + 2agpg161 -> ppi + pg161 + amp  (cytoplasm)

100. Lysophospholipase L2 (2-acylglycerophosphotidate, n-C18:0), EC 3.1.1.5
   h2o + 2odecg3p -> glyc3p + ocdca + 2 h  (cytoplasm)

101. 2-acyl-glycerophospho-ethanolamine acyltransferase (n-C18:0), EC 2.3.1.40
   ocdca + atp + 2agpe180 -> ppi + pe180 + amp  (cytoplasm)

102. 2-acyl-glycerophospho-glycerol acyltransferase (n-C18:0)
   2agpg180 + ocdca + atp -> ppi + pg180 + amp  (cytoplasm)

103. Lysophospholipase L2 (2-acylglycerophosphotidate, n-C18:1)
   h2o + 2odec11eg3p -> glyc3p + 2 h + ocdcea  (cytoplasm)

104. 2-acyl-glycerophospho-ethanolamine acyltransferase (n-C18:1)
   ocdcea + atp + 2agpe181 -> ppi + pe181 + amp  (cytoplasm)

105. cyclopropane fatty acid synthase (Phosphatidylethanolamine, n-C18:0), EC 2.1.1.79
   pe181 + 2 amet -> 2 h + cpe180 + 2 ahcys  (cytoplasm)

106. 2-acyl-glycerophospho-glycerol acyltransferase (n-C18:1)
   2agpg181 + ocdcea + atp -> ppi + pg181 + amp  (cytoplasm)

107. Lysophospholipase L2 (2-acylglycerophosphoethanolamine, n-C12:0)
   h2o + 2agpe120 -> g3pe + h + ddca  (cytoplasm)

108. Lysophospholipase L2 (2-acylglycerophosphoethanolamine, n-C14:0)
   h2o + 2agpe140 -> h + ttdca + g3pe  (cytoplasm)

109. Lysophospholipase L2 (2-acylglycerophosphoethanolamine, n-C14:1)
   h2o + 2agpe141 -> g3pe + h + ttdcea  (cytoplasm)

110. Lysophospholipase L2 (2-acylglycerophosphoethanolamine, n-C16:0), EC 3.1.1.5
   2agpe160 + h2o -> g3pe + hdca + h  (cytoplasm)

111. Lysophospholipase L2 (2-acylglycerophosphoethanolamine, n-C16:1)
   h2o + 2agpe161 -> g3pe + h + hdcea  (cytoplasm)

112. Lysophospholipase L2 (2-acylglycerophosphoethanolamine, n-C18:0), EC 3.1.1.5
   h2o + 2agpe180 -> ocdca + h + g3pe  (cytoplasm)

113. Lysophospholipase L2 (2-acylglycerophosphoethanolamine, n-C18:1)
   h2o + 2agpe181 -> g3pe + ocdcea + h  (cytoplasm)

114. Lysophospholipase L2 (2-acylglycerophosphoglycerol, n-C12:0)
   h2o + 2agpg120 -> h + ddca + g3pg  (cytoplasm)

115. Lysophospholipase L2 (2-acylglycerophosphoglycerol, n-C14:0)
   h2o + 2agpg140 -> h + ttdca + g3pg  (cytoplasm)

116. Lysophospholipase L2 (2-acylglycerophosphoglycerol, n-C14:1)
   h2o + 2agpg141 -> h + ttdcea + g3pg  (cytoplasm)

117. Lysophospholipase L2 (2-acylglycerophosphoglycerol, n-C16:0)
   h2o + 2agpg160 -> hdca + h + g3pg  (cytoplasm)

118. Lysophospholipase L2 (2-acylglycerophosphoglycerol, n-C16:1)
   h2o + 2agpg161 -> h + hdcea + g3pg  (cytoplasm)

119. Lysophospholipase L2 (2-acylglycerophosphoglycerol, n-C18:0)
   2agpg180 + h2o -> ocdca + h + g3pg  (cytoplasm)

120. Lysophospholipase L2 (2-acylglycerophosphoglycerol, n-C18:1)
   h2o + 2agpg181 -> h + ocdcea + g3pg  (cytoplasm)

121. phosphatidylglycerol phosphate phosphatase (periplasm, n-C14:0), EC 3.1.3.27
   h2o + pgp120 -> pg120 + pi  (periplasm)

122. cardiolipin synthase (periplasmic, n-C12:0)
   2 pg120 <-> glyc + clpn120  (periplasm)

123. cardiolipin hydrolase (periplasm, n-C12:0)
   h2o + clpn120 -> h + pa120 + pg120  (periplasm)

124. Phosphatidate phosphatase (periplasmic, n-C12:0)
   pa120 + h2o -> pi + 12dgr120  (periplasm)

125. Phospholipase A1 (phosphatidate, n-C12:0) (periplasm), EC 3.1.1.32
   pa120 + h2o -> 2ddecg3p + ddca  (periplasm)

126. Phospholipase A2 (phosphatidate, n-C12:0) (periplasm), EC 3.1.1.4
   pa120 + h2o -> h + 1ddecg3p + ddca  (periplasm)

127. Lysophospholipase L1 (2-acylglycerophosphotidate, n-C12:0) (periplasmGlycerophospholipid Metabolism, EC 3.1.1.5
   h2o + 1ddecg3p -> h + glyc3p + ddca  (periplasm)

128. Phospholipase A1 (phosphatidylglycerol, n-C12:0) (periplasm)
   pg120 + h2o -> h + 2agpg120 + ddca  (periplasm)

129. Phospholipase A2 (phosphatidylglycerol, n-C12:0) (periplasm)
   pg120 + h2o -> h + 1agpg120 + ddca  (periplasm)

130. Lysophospholipase L1 (2-acylglycerophosphoglycerol, n-C12:0) (periplasm)
   1agpg120 + h2o -> h + g3pg + ddca  (periplasm)

131. Glycerophosphodiester phosphodiesterase (Glycerophosphoglycerol), EC 3.1.4.46
   h2o + g3pg -> h + glyc + glyc3p  (periplasm)

132. cardiolipin synthase (periplasmic, n-C14:0)
   2 pg140 <-> glyc + clpn140  (periplasm)

133. cardiolipin hydrolase (periplasm, n-C14:0)
   clpn140 + h2o -> h + pg140 + pa140  (periplasm)

134. Phosphatidate phosphatase (periplasmic, n-C14:0)
   h2o + pa140 -> 12dgr140 + pi  (periplasm)

135. Phospholipase A1 (phosphatidate, n-C14:0) (periplasm), EC 3.1.1.32
   h2o + pa140 -> ttdca + 2tdecg3p  (periplasm)

136. Phospholipase A2 (phosphatidate, n-C14:0) (periplasm), EC 3.1.1.4
   h2o + pa140 -> ttdca + h + 1tdecg3p  (periplasm)

137. Lysophospholipase L1 (2-acylglycerophosphotidate, n-C14:0) (periplasmGlycerophospholipid Metabolism, EC 3.1.1.5
   h2o + 1tdecg3p -> ttdca + h + glyc3p  (periplasm)

138. Phospholipase A1 (phosphatidylglycerol, n-C14:0) (periplasm)
   h2o + pg140 -> ttdca + h + 2agpg140  (periplasm)

139. Phospholipase A2 (phosphatidylglycerol, n-C14:0) (periplasm)
   h2o + pg140 -> ttdca + h + 1agpg140  (periplasm)

140. Lysophospholipase L1 (2-acylglycerophosphoglycerol, n-C14:0) (periplasm)
   1agpg140 + h2o -> ttdca + h + g3pg  (periplasm)

141. cardiolipin synthase (periplasmic, n-C14:1)
   2 pg141 <-> glyc + clpn141  (periplasm)

142. cardiolipin hydrolase (periplasm, n-C14:1)
   h2o + clpn141 -> h + pg141 + pa141  (periplasm)

143. Phosphatidate phosphatase (periplasmic, n-C14:1)
   h2o + pa141 -> 12dgr141 + pi  (periplasm)

144. Phospholipase A1 (phosphatidate, n-C14:1) (periplasm), EC 3.1.1.32
   h2o + pa141 -> ttdcea + 2tdec7eg3p  (periplasm)

145. Phospholipase A2 (phosphatidate, n-C14:1) (periplasm), EC 3.1.1.4
   h2o + pa141 -> h + 1tdec7eg3p + ttdcea  (periplasm)

146. Lysophospholipase L1 (2-acylglycerophosphotidate, n-C14:1) (periplasmGlycerophospholipid Metabolism, EC 3.1.1.5
   h2o + 1tdec7eg3p -> h + glyc3p + ttdcea  (periplasm)

147. Phospholipase A1 (phosphatidylglycerol, n-C14:1) (periplasm)
   h2o + pg141 -> h + 2agpg141 + ttdcea  (periplasm)

148. Phospholipase A2 (phosphatidylglycerol, n-C14:1) (periplasm)
   h2o + pg141 -> h + 1agpg141 + ttdcea  (periplasm)

149. Lysophospholipase L1 (2-acylglycerophosphoglycerol, n-C14:1) (periplasm)
   1agpg141 + h2o -> h + g3pg + ttdcea  (periplasm)

150. cardiolipin synthase (periplasmic, n-C16:0)
   2 pg160 <-> clpn160 + glyc  (periplasm)

151. cardiolipin hydrolase (periplasm, n-C16:0)
   clpn160 + h2o -> h + pa160 + pg160  (periplasm)

152. Phosphatidate phosphatase (periplasmic, n-C16:0), EC 3.1.3.4
   h2o + pa160 -> pi + 12dgr160  (periplasm)

153. Phospholipase A1 (phosphatidate, n-C16:0) (periplasm), EC 3.1.1.32
   h2o + pa160 -> hdca + 2hdecg3p  (periplasm)

154. Phospholipase A2 (phosphatidate, n-C16:0) (periplasm), EC 3.1.1.4
   h2o + pa160 -> h + hdca + 1hdecg3p  (periplasm)

155. Lysophospholipase L1 (2-acylglycerophosphotidate, n-C16:0) (periplasmGlycerophospholipid Metabolism, EC 3.1.1.5
   1hdecg3p + h2o -> h + hdca + glyc3p  (periplasm)

156. apolipoprotein N-acyltransferase (phosphatidylglycerol, periplasm)
   pg160 + alpp -> 2agpg160 + lpp  (periplasm)

157. Phospholipase A1 (phosphatidylglycerol, n-C16:0) (periplasm)
   h2o + pg160 -> h + hdca + 2agpg160  (periplasm)

158. Phospholipase A2 (phosphatidylglycerol, n-C16:0) (periplasm)
   h2o + pg160 -> h + hdca + 1agpg160  (periplasm)

159. Lysophospholipase L1 (2-acylglycerophosphoglycerol, n-C16:0) (periplasm)
   h2o + 1agpg160 -> h + hdca + g3pg  (periplasm)

160. cardiolipin synthase (periplasmic, n-C16:1)
   2 pg161 <-> glyc + clpn161  (periplasm)

161. cardiolipin hydrolase (periplasm, n-C16:1)
   clpn161 + h2o -> h + pa161 + pg161  (periplasm)

162. Phosphatidate phosphatase (periplasmic, n-C16:1)
   h2o + pa161 -> pi + 12dgr161  (periplasm)

163. Phospholipase A1 (phosphatidate, n-C16:1) (periplasm)
   h2o + pa161 -> 2hdec9eg3p + hdcea  (periplasm)

164. Phospholipase A2 (phosphatidate, n-C16:1) (periplasm)
   h2o + pa161 -> 1hdec9eg3p + h + hdcea  (periplasm)

165. Lysophospholipase L1 (2-acylglycerophosphotidate, n-C16:1) (periplasmGlycerophospholipid Metabolism
   1hdec9eg3p + h2o -> h + glyc3p + hdcea  (periplasm)

166. Phospholipase A1 (phosphatidylglycerol, n-C16:1) (periplasm)
   h2o + pg161 -> h + 2agpg161 + hdcea  (periplasm)

167. Phospholipase A2 (phosphatidylglycerol, n-C16:1) (periplasm)
   h2o + pg161 -> h + hdcea + 1agpg161  (periplasm)

168. Lysophospholipase L1 (2-acylglycerophosphoglycerol, n-C16:1) (periplasm)
   h2o + 1agpg161 -> h + g3pg + hdcea  (periplasm)

169. cardiolipin synthase (periplasmic, n-C18:0)
   2 pg180 <-> glyc + clpn180  (periplasm)

170. cardiolipin hydrolase (periplasm, n-C18:0)
   h2o + clpn180 -> pg180 + h + pa180  (periplasm)

171. Phosphatidate phosphatase (periplasmic, n-C18:0)
   pa180 + h2o -> pi + 12dgr180  (periplasm)

172. Phospholipase A1 (phosphatidate, n-C18:0) (periplasm), EC 3.1.1.32
   pa180 + h2o -> ocdca + 2odecg3p  (periplasm)

173. Phospholipase A2 (phosphatidate, n-C18:0) (periplasm), EC 3.1.1.4
   pa180 + h2o -> h + ocdca + 1odecg3p  (periplasm)

174. Lysophospholipase L1 (2-acylglycerophosphotidate, n-C18:0) (periplasmGlycerophospholipid Metabolism, EC 3.1.1.5
   h2o + 1odecg3p -> h + ocdca + glyc3p  (periplasm)

175. Phospholipase A1 (phosphatidylglycerol, n-C18:0) (periplasm)
   pg180 + h2o -> h + ocdca + 2agpg180  (periplasm)

176. Phospholipase A2 (phosphatidylglycerol, n-C18:0) (periplasm)
   pg180 + h2o -> h + ocdca + 1agpg180  (periplasm)

177. Lysophospholipase L1 (2-acylglycerophosphoglycerol, n-C18:0) (periplasm)
   h2o + 1agpg180 -> h + ocdca + g3pg  (periplasm)

178. cardiolipin synthase (periplasmic, n-C18:1)
   2 pg181 <-> glyc + clpn181  (periplasm)

179. cardiolipin hydrolase (periplasm, n-C18:1)
   h2o + clpn181 -> h + pg181 + pa181  (periplasm)

180. Phosphatidate phosphatase (periplasmic, n-C18:1)
   pa181 + h2o -> pi + 12dgr181  (periplasm)

181. Phospholipase A1 (phosphatidate, n-C18:1) (periplasm)
   pa181 + h2o -> ocdcea + 2odec11eg3p  (periplasm)

182. Phospholipase A2 (phosphatidate, n-C18:1) (periplasm)
   pa181 + h2o -> ocdcea + h + 1odec11eg3p  (periplasm)

183. Lysophospholipase L1 (2-acylglycerophosphotidate, n-C18:1) (periplasmGlycerophospholipid Metabolism
   1odec11eg3p + h2o -> ocdcea + h + glyc3p  (periplasm)

184. Phospholipase A1 (phosphatidylglycerol, n-C18:1) (periplasm)
   pg181 + h2o -> ocdcea + h + 2agpg181  (periplasm)

185. Phospholipase A2 (phosphatidylglycerol, n-C18:1) (periplasm)
   pg181 + h2o -> ocdcea + h + 1agpg181  (periplasm)

186. Lysophospholipase L1 (2-acylglycerophosphoglycerol, n-C18:1) (periplasm)
   h2o + 1agpg181 -> ocdcea + h + g3pg  (periplasm)

187. phosphatidylglycerol phosphate phosphatase (periplasm, n-C14:0)
   pgp140 + h2o -> pi + pg140  (periplasm)

188. phosphatidylglycerol phosphate phosphatase (periplasm, n-C14:1)
   pgp141 + h2o -> pi + pg141  (periplasm)

189. phosphatidylglycerol phosphate phosphatase (periplasm, n-C16:0), EC 3.1.3.27
   h2o + pgp160 -> pi + pg160  (periplasm)

190. phosphatidylglycerol phosphate phosphatase (periplasm, n-C16:1), EC 3.1.3.27
   pgp161 + h2o -> pi + pg161  (periplasm)

191. phosphatidylglycerol phosphate phosphatase (periplasm, n-C18:0), EC 3.1.3.27
   h2o + pgp180 -> pg180 + pi  (periplasm)

192. phosphatidylglycerol phosphate phosphatase (periplasm, n-C18:1), EC 3.1.3.27
   h2o + pgp181 -> pg181 + pi  (periplasm)

193. Phospholipase A1 (phosphatidylethanolamine, n-C12:0) (periplasm)
   h2o + pe120 -> h + ddca + 2agpe120  (periplasm)

194. Phospholipase A1 (phosphatidylethanolamine, n-C14:0) (periplasm)
   pe140 + h2o -> ttdca + h + 2agpe140  (periplasm)

195. Phospholipase A1 (phosphatidylethanolamine, n-C14:1) (periplasm)
   h2o + pe141 -> h + 2agpe141 + ttdcea  (periplasm)

196. Phospholipase A1 (phosphatidylethanolamine, n-C16:0) (periplasm), EC 3.1.1.32
   pe160 + h2o -> h + hdca + 2agpe160  (periplasm)

197. Phospholipase A1 (phosphatidylethanolamine, n-C16:1) (periplasm)
   pe161 + h2o -> h + 2agpe161 + hdcea  (periplasm)

198. Phospholipase A1 (phosphatidylethanolamine, n-C18:0) (periplasm), EC 3.1.1.32
   h2o + pe180 -> h + ocdca + 2agpe180  (periplasm)

199. Phospholipase A1 (phosphatidylethanolamine, n-C18:1) (periplasm)
   h2o + pe181 -> ocdcea + h + 2agpe181  (periplasm)

200. Phospholipase A2 (phosphatidylethanolamine, n-C12:0) (periplasm)
   h2o + pe120 -> h + 1agpe120 + ddca  (periplasm)

201. Lysophospholipase L1 (2-acylglycerophosphoethanolamine, n-C12:0) (periplasm)
   1agpe120 + h2o -> h + g3pe + ddca  (periplasm)

202. Glycerophosphodiester phosphodiesterase (Glycerophosphoethanolamine), EC 3.1.4.2, 3.1.4.46
   g3pe + h2o -> h + glyc3p + etha  (periplasm)

203. Phospholipase A2 (phosphatidylethanolamine, n-C14:0) (periplasm)
   pe140 + h2o -> ttdca + 1agpe140 + h  (periplasm)

204. Lysophospholipase L1 (2-acylglycerophosphoethanolamine, n-C14:0) (periplasm)
   1agpe140 + h2o -> ttdca + h + g3pe  (periplasm)

205. Phospholipase A2 (phosphatidylethanolamine, n-C14:1) (periplasm)
   h2o + pe141 -> h + 1agpe141 + ttdcea  (periplasm)

206. Lysophospholipase L1 (2-acylglycerophosphoethanolamine, n-C14:1) (periplasm)
   1agpe141 + h2o -> h + g3pe + ttdcea  (periplasm)

207. Phospholipase A2 (phosphatidylethanolamine, n-C16:0) (periplasm)
   pe160 + h2o -> h + hdca + 1agpe160  (periplasm)

208. Lysophospholipase L1 (2-acylglycerophosphoethanolamine, n-C16:0) (periplasm)
   h2o + 1agpe160 -> h + hdca + g3pe  (periplasm)

209. Phospholipase A2 (phosphatidylethanolamine, n-C16:1) (periplasm)
   pe161 + h2o -> h + hdcea + 1agpe161  (periplasm)

210. Lysophospholipase L1 (2-acylglycerophosphoethanolamine, n-C16:1) (periplasm)
   h2o + 1agpe161 -> h + g3pe + hdcea  (periplasm)

211. Phospholipase A2 (phosphatidylethanolamine, n-C18:0) (periplasm)
   h2o + pe180 -> h + ocdca + 1agpe180  (periplasm)

212. Lysophospholipase L1 (2-acylglycerophosphoethanolamine, n-C18:0) (periplasm)
   h2o + 1agpe180 -> h + ocdca + g3pe  (periplasm)

213. Phospholipase A2 (phosphatidylethanolamine, n-C18:1) (periplasm)
   h2o + pe181 -> ocdcea + h + 1agpe181  (periplasm)

214. Lysophospholipase L1 (2-acylglycerophosphoethanolamine, n-C18:1) (periplasm)
   h2o + 1agpe181 -> ocdcea + h + g3pe  (periplasm)